Path2Models BMID000000140214: Ascorbate and aldarate metabolism
Organism: Sulfurihydrogenibium azorense (strain Az-Fu1 / DSM 15241 / OCM 825)
1 reaction and 2 genes.
The model assigns no subsystems; reactions are grouped by the KEGG pathway of their KEGG reaction, so a group may be only a fragment of its pathway. Arrows are two-way because the pipeline did not curate directions.

1. UDP-glucose:NAD+ 6-oxidoreductase, EC 1.1.1.22
   H2O + UDP-D-glucose(2-) + 2 NAD(+) <-> 3 H(+) + 2 NADH(2-) + UDP-alpha-D-glucuronate(3-)  (intracellular)
   Genes: SULAZ_0327 or MetaCyc_GHRE_325_MONOMER